# Pantothenate and CoA biosynthesis - Pseudomonas sp. HS6
KEGG pathway pshs00770
Organism: Pseudomonas sp. HS6 (Prokaryotes > Bacteria > other Gammaproteobacteria > Pseudomonas)
The steps and any description are KEGG's general ones. This genome's genes are matched to them by orthology.
Class: Metabolism > Metabolism of cofactors and vitamins

## Coenzyme A biosynthesis, pantothenate => CoA (module M00120, complete in this genome)
1) Pantothenate => D-4'-Phosphopantothenate. ATP + Pantothenate <=> ADP + D-4'-Phosphopantothenate (R03018, EC 2.7.1.33). Catalysed by type I pantothenate kinase: JJN09_18520; type III pantothenate kinase: JJN09_29385.
2) D-4'-Phosphopantothenate => (R)-4'-Phosphopantothenoyl-L-cysteine. CTP + D-4'-Phosphopantothenate + L-Cysteine <=> CMP + Diphosphate + (R)-4'-Phosphopantothenoyl-L-cysteine (R04231, EC 6.3.2.5). Catalysed by phosphopantothenoylcysteine decarboxylase / phosphopantothenate---cysteine ligase: coaBC (JJN09_19275).
3) (R)-4'-Phosphopantothenoyl-L-cysteine => Pantetheine 4'-phosphate. (R)-4'-Phosphopantothenoyl-L-cysteine <=> Pantetheine 4'-phosphate + CO2 (R03269, EC 4.1.1.36). Catalysed by phosphopantothenoylcysteine decarboxylase / phosphopantothenate---cysteine ligase: coaBC.
4) Pantetheine 4'-phosphate <=> Dephospho-CoA. ATP + Pantetheine 4'-phosphate <=> Diphosphate + Dephospho-CoA (R03035, EC 2.7.7.3). Catalysed by pantetheine-phosphate adenylyltransferase: coaD (JJN09_21345).
5) Dephospho-CoA => CoA. ATP + Dephospho-CoA <=> ADP + CoA (R00130, EC 2.7.1.24). Catalysed by dephospho-CoA kinase: JJN09_21800.

## Pyrimidine degradation, uracil => beta-alanine, thymine => 3-aminoisobutanoate (module M00046, complete in this genome)
1) Uracil <=> 5,6-Dihydrouracil. 5,6-Dihydrouracil + NAD+ <=> Uracil + NADH + H+ (R00977, EC 1.3.1.1). Catalysed by dihydropyrimidine dehydrogenase (NAD+) subunit PreT: JJN09_08400; dihydropyrimidine dehydrogenase (NAD+) subunit PreA: preA (JJN09_08405).
2) 5,6-Dihydrouracil => 3-Ureidopropionate. 5,6-Dihydrouracil + H2O <=> 3-Ureidopropionate (R02269, EC 3.5.2.2). Catalysed by dihydropyrimidinase: hydA (JJN09_08395).
3) 3-Ureidopropionate => beta-Alanine. 3-Ureidopropionate + H2O <=> beta-Alanine + CO2 + Ammonia (R00905, EC 3.5.1.6). Catalysed by beta-ureidopropionase / N-carbamoyl-L-amino-acid hydrolase: JJN09_08385, JJN09_10960.
4) New starting compound: Thymine => (R)-5,6-Dihydrothymine. (R)-5,6-Dihydrothymine + NAD+ <=> Thymine + NADH + H+ (R11026, EC 1.3.1.1). Catalysed by dihydropyrimidine dehydrogenase (NAD+) subunit PreT: JJN09_08400; dihydropyrimidine dehydrogenase (NAD+) subunit PreA: preA.
5) (R)-5,6-Dihydrothymine => (R)-3-Ureidoisobutyrate. (R)-5,6-Dihydrothymine + H2O <=> (R)-3-Ureidoisobutyrate (R03055, EC 3.5.2.2). Catalysed by dihydropyrimidinase: hydA.
6) (R)-3-Ureidoisobutyrate => (R)-3-Amino-2-methylpropanoate. (R)-3-Ureidoisobutyrate + H2O <=> (R)-3-Amino-2-methylpropanoate + CO2 + Ammonia (R04666, EC 3.5.1.6). Catalysed by beta-ureidopropionase / N-carbamoyl-L-amino-acid hydrolase: JJN09_08385, JJN09_10960.

## Pantothenate biosynthesis, valine/L-aspartate => pantothenate (module M00119, partly present)
1) L-Valine <=> 3-Methyl-2-oxobutanoic acid. L-Valine + 2-Oxoglutarate <=> 3-Methyl-2-oxobutanoic acid + L-Glutamate (R01214, EC 2.6.1.42). Catalysed by branched-chain amino acid aminotransferase: JJN09_08490.
2) 3-Methyl-2-oxobutanoic acid => 2-Dehydropantoate. 5,10-Methylenetetrahydrofolate + 3-Methyl-2-oxobutanoic acid + H2O <=> Tetrahydrofolate + 2-Dehydropantoate (R01226, EC 2.1.2.11). Catalysed by 3-methyl-2-oxobutanoate hydroxymethyltransferase: panB (JJN09_21735).
3) 2-Dehydropantoate <=> (R)-Pantoate. (R)-Pantoate + NADP+ <=> 2-Dehydropantoate + NADPH + H+ (R02472, EC 1.1.1.169). Catalysed by 2-dehydropantoate 2-reductase: JJN09_14100, JJN09_17920.
4) New starting compound: L-Aspartate => beta-Alanine. Reaction R00489. No gene is listed for this step.
5) (R)-Pantoate + beta-Alanine => Pantothenate. ATP + (R)-Pantoate + beta-Alanine <=> AMP + Diphosphate + Pantothenate (R02473, EC 6.3.2.1). Catalysed by pantoate--beta-alanine ligase: JJN09_21740.

## Further reactions
  3-Aminopropanal => beta-Alanine. 3-Aminopropanal + NAD+ + H2O <=> beta-Alanine + NADH + H+ (R00904, EC 1.2.1.3). Catalysed by aldehyde dehydrogenase (NAD+): JJN09_12445.
  Pantetheine 4'-phosphate <=> Dephospho-CoA. Dephospho-CoA + H2O <=> Pantetheine 4'-phosphate + AMP (R03036, EC 3.6.1.9). Catalysed by nucleoside triphosphate diphosphatase: mazG (JJN09_16835).
  CoA + Apo-[acyl-carrier protein] => Acyl-carrier protein + Adenosine 3',5'-bisphosphate. CoA + Apo-[acyl-carrier protein] <=> Adenosine 3',5'-bisphosphate + Acyl-carrier protein (R01625, EC 2.7.8.7). Catalysed by enterobactin synthetase component D / holo-[acyl-carrier protein] synthase: JJN09_16700, JJN09_26745.
  Acyl-carrier protein => Pantetheine 4'-phosphate + Apo-[acyl-carrier protein]. Acyl-carrier protein + H2O <=> Pantetheine 4'-phosphate + Apo-[acyl-carrier protein] (R01623, EC 3.1.4.14). Catalysed by acyl carrier protein phosphodiesterase: JJN09_00885.
  Pyruvate => (S)-2-Acetolactate. (S)-2-Acetolactate + CO2 <=> 2 Pyruvate (R00226, EC 2.2.1.6). Catalysed by acetolactate synthase I/II/III large subunit: JJN09_13850, JJN09_21620; acetolactate synthase I/III small subunit: ilvN (JJN09_21615).
  (S)-2-Acetolactate => (R)-2,3-Dihydroxy-3-methylbutanoate. (R)-2,3-Dihydroxy-3-methylbutanoate + NADP+ <=> (S)-2-Acetolactate + NADPH + H+ (R04439, EC 1.1.1.86). Catalysed by ketol-acid reductoisomerase: ilvC (JJN09_21610).
  (R)-2,3-Dihydroxy-3-methylbutanoate => 3-Methyl-2-oxobutanoic acid. (R)-2,3-Dihydroxy-3-methylbutanoate <=> 3-Methyl-2-oxobutanoic acid + H2O (R04441, EC 4.2.1.9). Catalysed by dihydroxy-acid dehydratase: ilvD (JJN09_21390).
  Pantetheine => Pantetheine 4'-phosphate. ATP + Pantetheine <=> ADP + Pantetheine 4'-phosphate (R02971, EC 2.7.1.33). Catalysed by type I pantothenate kinase: JJN09_18520; type III pantothenate kinase: JJN09_29385.
  N-((R)-Pantothenoyl)-L-cysteine => (R)-4'-Phosphopantothenoyl-L-cysteine. ATP + N-((R)-Pantothenoyl)-L-cysteine <=> ADP + (R)-4'-Phosphopantothenoyl-L-cysteine (R04391, EC 2.7.1.33). Catalysed by type I pantothenate kinase: JJN09_18520; type III pantothenate kinase: JJN09_29385.

## Other genes on the map
  /: holo-[acyl-carrier protein] synthase [EC:6.3.2.14 2.7.8.7]

## Modules complete in this genome
  Valine/isoleucine biosynthesis, pyruvate => valine / 2-oxobutanoate => isoleucine (M00019)
  Pyrimidine degradation, uracil => beta-alanine, thymine => 3-aminoisobutanoate (M00046)
  Coenzyme A biosynthesis, pantothenate => CoA (M00120)
